One subsystem of AGORA2 Bacillus wiedmannii BAG2X1 2, a genome-scale metabolic model of Bacillus wiedmannii BAG2X1 2, version 2.01: 194 reactions and 232 genes (part 3 of 3).

104. L-histidine reversible transport via proton symport
   H+ [extracellular space] + L-histidine [extracellular space] <-> H+ [cytosol] + L-histidine [cytosol]
   MetaNetX MNXR2972

105. hydroxyphenylacetate transport in via proton symporter
   4-hydroxyphenylacetate [extracellular space] + H+ [extracellular space] <-> 4-hydroxyphenylacetate [cytosol] + H+ [cytosol]

106. Hypoxanthine Transport
   Hypoxanthine [extracellular space] <-> Hypoxanthine [cytosol]
   Genes: Bacillus_wiedmannii_BAG2X1_2__.RAST.CDS.5229 or Bacillus_wiedmannii_BAG2X1_2__.RAST.CDS.5176
   MetaNetX MNXR100749

107. L-isoleucine transport via ABC system
   ATP [cytosol] + H2O [cytosol] + L-isoleucine [extracellular space] -> ADP [cytosol] + H+ [cytosol] + L-isoleucine [cytosol] + phosphate [cytosol]
   Genes: 1053180.3.3927_26.peg or 1053180.3.3928_23.peg or 1053180.3.3929_24.peg or 1053180.3.3930_25.peg or 1053180.3.3931_22.peg
   MetaNetX MNXR3094

108. L-isoleucine reversible transport via proton symport
   H+ [extracellular space] + L-isoleucine [extracellular space] <-> H+ [cytosol] + L-isoleucine [cytosol]
   Genes: Bacillus_wiedmannii_BAG2X1_2__.RAST.CDS.4015 or Bacillus_wiedmannii_BAG2X1_2__.RAST.CDS.5127 or Bacillus_wiedmannii_BAG2X1_2__.RAST.CDS.3856 or Bacillus_wiedmannii_BAG2X1_2__.RAST.CDS.5233 or Bacillus_wiedmannii_BAG2X1_2__.RAST.CDS.1038 or Bacillus_wiedmannii_BAG2X1_2__.RAST.CDS.4480
   MetaNetX MNXR3095

109. Transport of L-Isoleucine  via Sodium Symport
   L-isoleucine [extracellular space] + Sodium [extracellular space] -> L-isoleucine [cytosol] + Sodium [cytosol]
   Genes: 1053180.3.1024_27.peg or 1053180.3.3797_27.peg or 1053180.3.3952_27.peg or 1053180.3.4410_27.peg or 1053180.3.5057_27.peg or 1053180.3.5163_27.peg
   MetaNetX MNXR100823

110. Indole-3-pyruvate decarboxylase, EC 4.1.1.43, 4.1.1.74
   H+ + Indolepyruvate <-> CO2 + indol-3-ylacetaldehyde  (cytosol)
   Genes: Bacillus_wiedmannii_BAG2X1_2__.RAST.CDS.3393
   MetaNetX MNXR3106

111. isethionate transport via ABC system
   ATP [cytosol] + H2O [cytosol] + Isethionic acid [extracellular space] -> ADP [cytosol] + H+ [cytosol] + Isethionic acid [cytosol] + phosphate [cytosol]
   Genes: Bacillus_wiedmannii_BAG2X1_2__.RAST.CDS.2863 and Bacillus_wiedmannii_BAG2X1_2__.RAST.CDS.2865 and Bacillus_wiedmannii_BAG2X1_2__.RAST.CDS.2864
   MetaNetX MNXR3136

112. Isoniazid permease
   Isoniazid [extracellular space] <-> Isoniazid [cytosol]

113. L-cysteate transport via ABC system
   L-cysteate(1-) [extracellular space] + ATP [cytosol] + H2O [cytosol] -> L-cysteate(1-) [cytosol] + ADP [cytosol] + H+ [cytosol] + phosphate [cytosol]
   Genes: Bacillus_wiedmannii_BAG2X1_2__.RAST.CDS.2865 and Bacillus_wiedmannii_BAG2X1_2__.RAST.CDS.2864 and Bacillus_wiedmannii_BAG2X1_2__.RAST.CDS.2863
   MetaNetX MNXR27800

114. L-leucine transport via ABC system
   ATP [cytosol] + H2O [cytosol] + L-leucine [extracellular space] -> ADP [cytosol] + H+ [cytosol] + L-leucine [cytosol] + phosphate [cytosol]
   Genes: 1053180.3.3927_26.peg or 1053180.3.3928_23.peg or 1053180.3.3929_24.peg or 1053180.3.3930_25.peg or 1053180.3.3931_22.peg
   MetaNetX MNXR3222

115. L-leucine reversible transport via proton symport
   H+ [extracellular space] + L-leucine [extracellular space] <-> H+ [cytosol] + L-leucine [cytosol]
   Genes: Bacillus_wiedmannii_BAG2X1_2__.RAST.CDS.4015 or Bacillus_wiedmannii_BAG2X1_2__.RAST.CDS.5127 or Bacillus_wiedmannii_BAG2X1_2__.RAST.CDS.3856 or Bacillus_wiedmannii_BAG2X1_2__.RAST.CDS.1038 or Bacillus_wiedmannii_BAG2X1_2__.RAST.CDS.5233 or Bacillus_wiedmannii_BAG2X1_2__.RAST.CDS.4480
   MetaNetX MNXR3223

116. Transport of L-Leucine via Sodium Symport
   L-leucine [extracellular space] + Sodium [extracellular space] -> L-leucine [cytosol] + Sodium [cytosol]
   Genes: 1053180.3.1024_27.peg or 1053180.3.3797_27.peg or 1053180.3.3952_27.peg or 1053180.3.4410_27.peg or 1053180.3.5057_27.peg or 1053180.3.5163_27.peg
   MetaNetX MNXR101056

117. L-lysine transport out via proton antiport (cytoplasm to extracellular)
   H+ [extracellular space] + L-lysine [cytosol] -> H+ [cytosol] + L-lysine [extracellular space]
   Genes: Bacillus_wiedmannii_BAG2X1_2__.RAST.CDS.469 or Bacillus_wiedmannii_BAG2X1_2__.RAST.CDS.4313 or Bacillus_wiedmannii_BAG2X1_2__.RAST.CDS.3938 or Bacillus_wiedmannii_BAG2X1_2__.RAST.CDS.3436 or Bacillus_wiedmannii_BAG2X1_2__.RAST.CDS.2754

118. L-Lactate Reversible Transport via Proton Symport
   H+ [extracellular space] + L-lactate [extracellular space] <-> H+ [cytosol] + L-lactate [cytosol]
   Genes: Bacillus_wiedmannii_BAG2X1_2__.RAST.CDS.5316 or Bacillus_wiedmannii_BAG2X1_2__.RAST.CDS.354 or Bacillus_wiedmannii_BAG2X1_2__.RAST.CDS.4667
   MetaNetX MNXR101277

119. maltohexaose transport via ABC system
   ATP [cytosol] + H2O [cytosol] + Maltohexaose [extracellular space] -> ADP [cytosol] + H+ [cytosol] + Maltohexaose [cytosol] + phosphate [cytosol]
   Genes: Bacillus_wiedmannii_BAG2X1_2__.RAST.CDS.1584 or Bacillus_wiedmannii_BAG2X1_2__.RAST.CDS.1585 or Bacillus_wiedmannii_BAG2X1_2__.RAST.CDS.1580 or Bacillus_wiedmannii_BAG2X1_2__.RAST.CDS.1583
   MetaNetX MNXR55687

120. Maltotriose transport via ABC system, EC 3.6.3
   ATP [cytosol] + H2O [cytosol] + maltotriose [extracellular space] -> ADP [cytosol] + H+ [cytosol] + maltotriose [cytosol] + phosphate [cytosol]
   Genes: Bacillus_wiedmannii_BAG2X1_2__.RAST.CDS.1583 and Bacillus_wiedmannii_BAG2X1_2__.RAST.CDS.1585 and Bacillus_wiedmannii_BAG2X1_2__.RAST.CDS.1580 and Bacillus_wiedmannii_BAG2X1_2__.RAST.CDS.1584
   MetaNetX MNXR55689

121. maltose transport via ABC system, EC 3.6.3.19
   ATP [cytosol] + H2O [cytosol] + Maltose [extracellular space] -> ADP [cytosol] + H+ [cytosol] + Maltose [cytosol] + phosphate [cytosol]
   Genes: Bacillus_wiedmannii_BAG2X1_2__.RAST.CDS.1580 or (Bacillus_wiedmannii_BAG2X1_2__.RAST.CDS.1584 and Bacillus_wiedmannii_BAG2X1_2__.RAST.CDS.1585 and Bacillus_wiedmannii_BAG2X1_2__.RAST.CDS.1583)
   MetaNetX MNXR3403

122. maltose transport via PEP:Pyr PTS
   Maltose [extracellular space] + Phosphoenolpyruvate [cytosol] -> Maltose 6-phosphate [cytosol] + Pyruvate [cytosol]
   Genes: Bacillus_wiedmannii_BAG2X1_2__.RAST.CDS.5498 and Bacillus_wiedmannii_BAG2X1_2__.RAST.CDS.1547 and Bacillus_wiedmannii_BAG2X1_2__.RAST.CDS.5498 and unknown gene
   MetaNetX MNXR3404

123. Methanol Diffusion
   methanol [extracellular space] <-> methanol [cytosol]
   MetaNetX MNXR101464

124. L-methionyl-L-alanine transport via ABC system
   ATP [cytosol] + H2O [cytosol] + L-methionyl-L-alanine [extracellular space] -> ADP [cytosol] + H+ [cytosol] + L-methionyl-L-alanine [cytosol] + phosphate [cytosol]
   Genes: (Bacillus_wiedmannii_BAG2X1_2__.RAST.CDS.5264 or Bacillus_wiedmannii_BAG2X1_2__.RAST.CDS.4725 or Bacillus_wiedmannii_BAG2X1_2__.RAST.CDS.5636 or Bacillus_wiedmannii_BAG2X1_2__.RAST.CDS.5677) or (Bacillus_wiedmannii_BAG2X1_2__.RAST.CDS.5679 or Bacillus_wiedmannii_BAG2X1_2__.RAST.CDS.4809 or Bacillus_wiedmannii_BAG2X1_2__.RAST.CDS.3504 or Bacillus_wiedmannii_BAG2X1_2__.RAST.CDS.3619 or Bacillus_wiedmannii_BAG2X1_2__.RAST.CDS.4727 or Bacillus_wiedmannii_BAG2X1_2__.RAST.CDS.5266 or Bacillus_wiedmannii_BAG2X1_2__.RAST.CDS.5638 or Bacillus_wiedmannii_BAG2X1_2__.RAST.CDS.5128) or (Bacillus_wiedmannii_BAG2X1_2__.RAST.CDS.5678 or Bacillus_wiedmannii_BAG2X1_2__.RAST.CDS.5263 or Bacillus_wiedmannii_BAG2X1_2__.RAST.CDS.4726 or Bacillus_wiedmannii_BAG2X1_2__.RAST.CDS.5637) or (Bacillus_wiedmannii_BAG2X1_2__.RAST.CDS.5640 or Bacillus_wiedmannii_BAG2X1_2__.RAST.CDS.5267 or Bacillus_wiedmannii_BAG2X1_2__.RAST.CDS.4056 or Bacillus_wiedmannii_BAG2X1_2__.RAST.CDS.4723 or Bacillus_wiedmannii_BAG2X1_2__.RAST.CDS.2935 or Bacillus_wiedmannii_BAG2X1_2__.RAST.CDS.2108 or Bacillus_wiedmannii_BAG2X1_2__.RAST.CDS.2901 or Bacillus_wiedmannii_BAG2X1_2__.RAST.CDS.4729 or Bacillus_wiedmannii_BAG2X1_2__.RAST.CDS.2109 or Bacillus_wiedmannii_BAG2X1_2__.RAST.CDS.2107 or Bacillus_wiedmannii_BAG2X1_2__.RAST.CDS.5676 or Bacillus_wiedmannii_BAG2X1_2__.RAST.CDS.5670 or Bacillus_wiedmannii_BAG2X1_2__.RAST.CDS.4149 or Bacillus_wiedmannii_BAG2X1_2__.RAST.CDS.3877 or Bacillus_wiedmannii_BAG2X1_2__.RAST.CDS.5671 or Bacillus_wiedmannii_BAG2X1_2__.RAST.CDS.5091 or Bacillus_wiedmannii_BAG2X1_2__.RAST.CDS.5641)
   MetaNetX MNXR79907

125. D-methionine transport via ABC system
   ATP [cytosol] + H2O [cytosol] + D-Methionine [extracellular space] -> ADP [cytosol] + H+ [cytosol] + D-Methionine [cytosol] + phosphate [cytosol]
   Genes: unknown gene and (Bacillus_wiedmannii_BAG2X1_2__.RAST.CDS.5689 or Bacillus_wiedmannii_BAG2X1_2__.RAST.CDS.5559 or Bacillus_wiedmannii_BAG2X1_2__.RAST.CDS.587 or Bacillus_wiedmannii_BAG2X1_2__.RAST.CDS.588) and (Bacillus_wiedmannii_BAG2X1_2__.RAST.CDS.586 or Bacillus_wiedmannii_BAG2X1_2__.RAST.CDS.5691 or Bacillus_wiedmannii_BAG2X1_2__.RAST.CDS.5560)
   MetaNetX MNXR3489

126. L-methionine S-oxide transport via ABC system
   ATP [cytosol] + H2O [cytosol] + L-Methionine Sulfoxide [extracellular space] -> ADP [cytosol] + H+ [cytosol] + L-Methionine Sulfoxide [cytosol] + phosphate [cytosol]
   Genes: (Bacillus_wiedmannii_BAG2X1_2__.RAST.CDS.5689 or Bacillus_wiedmannii_BAG2X1_2__.RAST.CDS.5559 or Bacillus_wiedmannii_BAG2X1_2__.RAST.CDS.587 or Bacillus_wiedmannii_BAG2X1_2__.RAST.CDS.588) and unknown gene and (Bacillus_wiedmannii_BAG2X1_2__.RAST.CDS.5560 or Bacillus_wiedmannii_BAG2X1_2__.RAST.CDS.5691 or Bacillus_wiedmannii_BAG2X1_2__.RAST.CDS.586)
   MetaNetX MNXR3496

127. L-methionine R-oxide transport via ABC system
   ATP [cytosol] + H2O [cytosol] + L-methionine-R-sulfoxide [extracellular space] -> ADP [cytosol] + H+ [cytosol] + L-methionine-R-sulfoxide [cytosol] + phosphate [cytosol]
   Genes: (Bacillus_wiedmannii_BAG2X1_2__.RAST.CDS.5560 or Bacillus_wiedmannii_BAG2X1_2__.RAST.CDS.5691 or Bacillus_wiedmannii_BAG2X1_2__.RAST.CDS.586) and (Bacillus_wiedmannii_BAG2X1_2__.RAST.CDS.587 or Bacillus_wiedmannii_BAG2X1_2__.RAST.CDS.5689 or Bacillus_wiedmannii_BAG2X1_2__.RAST.CDS.5559 or Bacillus_wiedmannii_BAG2X1_2__.RAST.CDS.588) and unknown gene
   MetaNetX MNXR27805

128. L-methionine transport via ABC system
   ATP [cytosol] + H2O [cytosol] + L-methionine [extracellular space] -> ADP [cytosol] + H+ [cytosol] + L-methionine [cytosol] + phosphate [cytosol]
   Genes: 1053180.3.3176_28.peg or 1053180.3.3177_27.peg or 1053180.3.3178_26.peg or 1053180.3.5488_25.peg or 1053180.3.5489_24.peg or 1053180.3.5490_23.peg or 1053180.3.5612_25.peg or 1053180.3.5613_23.peg or 1053180.3.5614_24.peg or 1053180.3.578_23.peg or 1053180.3.579_24.peg or 1053180.3.580_25.peg or 1053180.3.581_25.peg
   MetaNetX MNXR3503

129. L-methionine reversible transport via proton symport
   H+ [extracellular space] + L-methionine [extracellular space] <-> H+ [cytosol] + L-methionine [cytosol]
   Genes: 1053180.3.4417.peg

130. Menaquinone Secretion/ Uptake (Menaquinone 8)
   Menaquinone 8 [cytosol] <-> Menaquinone 8 [extracellular space]

131. mannitol transport via PEP:Pyr PTS
   D-Mannitol [extracellular space] + Phosphoenolpyruvate [cytosol] -> D-Mannitol 1-phosphate [cytosol] + Pyruvate [cytosol]
   Genes: unknown genes and Bacillus_wiedmannii_BAG2X1_2__.RAST.CDS.1547 and unknown genes
   MetaNetX MNXR38088

132. manganese transport in via proton symport
   H+ [extracellular space] + Mn2+ [extracellular space] -> H+ [cytosol] + Mn2+ [cytosol]
   Genes: Bacillus_wiedmannii_BAG2X1_2__.RAST.CDS.4047
   MetaNetX MNXR69476

133. molybdate transport via ABC system, EC 3.6.3.29
   ATP [cytosol] + H2O [cytosol] + Molybdate [extracellular space] -> ADP [cytosol] + H+ [cytosol] + Molybdate [cytosol] + phosphate [cytosol]
   Genes: Bacillus_wiedmannii_BAG2X1_2__.RAST.CDS.5663
   MetaNetX MNXR3623

134. MOPS transport via ABC system
   ATP [cytosol] + H2O [cytosol] + 3-(n-Morpholino)Propanesulfonic Acid [extracellular space] -> ADP [cytosol] + H+ [cytosol] + 3-(n-Morpholino)Propanesulfonic Acid [cytosol] + phosphate [cytosol]
   Genes: Bacillus_wiedmannii_BAG2X1_2__.RAST.CDS.2863 and Bacillus_wiedmannii_BAG2X1_2__.RAST.CDS.2865 and Bacillus_wiedmannii_BAG2X1_2__.RAST.CDS.2864
   MetaNetX MNXR79918

135. Menaquinone 7 secretion
   Menaquinone 7 [cytosol] -> Menaquinone 7 [extracellular space]

136. methanesulfonate transport via ABC system (periplasm)
   ATP [cytosol] + H2O [cytosol] + methanesulfonate [extracellular space] -> ADP [cytosol] + H+ [cytosol] + methanesulfonate [cytosol] + phosphate [cytosol]
   Genes: Bacillus_wiedmannii_BAG2X1_2__.RAST.CDS.2863 and Bacillus_wiedmannii_BAG2X1_2__.RAST.CDS.2864 and Bacillus_wiedmannii_BAG2X1_2__.RAST.CDS.2865
   MetaNetX MNXR3635

137. Uptake of Nicotinic Acid
   Nicotinate [extracellular space] -> Nicotinate [cytosol]
   Genes: 1053180.3.143.peg
   MetaNetX MNXR3743

138. Sodium Proton Antiporter (H:Na Is 1:1)
   H+ [extracellular space] + Sodium [cytosol] <-> H+ [cytosol] + Sodium [extracellular space]
   Genes: Bacillus_wiedmannii_BAG2X1_2__.RAST.CDS.829 or (Bacillus_wiedmannii_BAG2X1_2__.RAST.CDS.5113 or Bacillus_wiedmannii_BAG2X1_2__.RAST.CDS.521) or Bacillus_wiedmannii_BAG2X1_2__.RAST.CDS.5224 or (Bacillus_wiedmannii_BAG2X1_2__.RAST.CDS.5224 and Bacillus_wiedmannii_BAG2X1_2__.RAST.CDS.5533)
   MetaNetX MNXR101803

139. Transport of Ammonium ion, EC 3.2.1.18
   Ammonium [extracellular space] <-> Ammonium [cytosol]
   MetaNetX MNXR82602

140. nitrate transport in via proton symport
   H+ [extracellular space] + Nitrate [extracellular space] -> H+ [cytosol] + Nitrate [cytosol]
   Genes: Bacillus_wiedmannii_BAG2X1_2__.RAST.CDS.3753
   MetaNetX MNXR3846

141. nitrate transport in via nitrite antiport
   Nitrite [cytosol] + Nitrate [extracellular space] -> Nitrite [extracellular space] + Nitrate [cytosol]
   Genes: 1053180.3.3699_9.peg

142. O2 transport in via diffusion
   O2 [extracellular space] -> O2 [cytosol]

143. Octadecanoate transport via proton symport
   H+ [extracellular space] + octadecanoate (n-C18:0) [extracellular space] -> H+ [cytosol] + octadecanoate (n-C18:0) [cytosol]
   MetaNetX MNXR3943

144. Orotate Transporter
   H+ [extracellular space] + Orotate [extracellular space] -> H+ [cytosol] + Orotate [cytosol]

145. Oxalate secretion by diffusion
   oxalate(2-) [cytosol] -> oxalate(2-) [extracellular space]

146. Lead (Pb+2) ABC transporter
   ATP [cytosol] + H2O [cytosol] + Lead [cytosol] -> ADP [cytosol] + H+ [cytosol] + Lead [extracellular space] + phosphate [cytosol]
   Genes: Bacillus_wiedmannii_BAG2X1_2__.RAST.CDS.5456 or Bacillus_wiedmannii_BAG2X1_2__.RAST.CDS.1902
   MetaNetX MNXR94339

147. pimelate transport via diffusion, reversible
   Pimelate [extracellular space] <-> Pimelate [cytosol]

148. phosphate transport via ABC system, EC 3.6.3.27
   ATP [cytosol] + H2O [cytosol] + phosphate [extracellular space] -> ADP [cytosol] + H+ [cytosol] + 2 phosphate [cytosol]
   Genes: Bacillus_wiedmannii_BAG2X1_2__.RAST.CDS.1315 and (Bacillus_wiedmannii_BAG2X1_2__.RAST.CDS.5206 or Bacillus_wiedmannii_BAG2X1_2__.RAST.CDS.1313) and (Bacillus_wiedmannii_BAG2X1_2__.RAST.CDS.1312 or Bacillus_wiedmannii_BAG2X1_2__.RAST.CDS.5207) and (Bacillus_wiedmannii_BAG2X1_2__.RAST.CDS.5205 or Bacillus_wiedmannii_BAG2X1_2__.RAST.CDS.1314)
   MetaNetX MNXR4293

149. PIt6b irreversible
   H+ [extracellular space] + phosphate [extracellular space] -> H+ [cytosol] + phosphate [cytosol]
   Genes: Bacillus_wiedmannii_BAG2X1_2__.RAST.CDS.4468

150. PIt7ir
   3 Sodium [extracellular space] + phosphate [extracellular space] -> 3 Sodium [cytosol] + phosphate [cytosol]
   Genes: Bacillus_wiedmannii_BAG2X1_2__.RAST.CDS.5146

151. Pantothenate sodium symporter
   Sodium [extracellular space] + (R)-Pantothenate [extracellular space] -> Sodium [cytosol] + (R)-Pantothenate [cytosol]
   Genes: 1053180.3.2116_1.peg or 1053180.3.4605_1.peg
   MetaNetX MNXR103054

152. Diphosphate export via proton symport
   H+ [cytosol] + Diphosphate [cytosol] -> H+ [extracellular space] + Diphosphate [extracellular space]
   Genes: Bacillus_wiedmannii_BAG2X1_2__.RAST.CDS.4468
   MetaNetX MNXR29077

153. Transport of Proline via Pat4
   L-proline [extracellular space] <-> L-proline [cytosol]
   Genes: Bacillus_wiedmannii_BAG2X1_2__.RAST.CDS.2761
   MetaNetX MNXR4457

154. L proline transport in via proton symport
   H+ [extracellular space] + L-proline [extracellular space] -> H+ [cytosol] + L-proline [cytosol]
   Genes: Bacillus_wiedmannii_BAG2X1_2__.RAST.CDS.2761

155. Na+/Proline-L Symporter
   Sodium [extracellular space] + L-proline [extracellular space] -> Sodium [cytosol] + L-proline [cytosol]
   Genes: Bacillus_wiedmannii_BAG2X1_2__.RAST.CDS.4677
   MetaNetX MNXR103197

156. Putrescine-ABC transport, EC 3.6.3.31
   ATP [cytosol] + H2O [cytosol] + Putrescine [extracellular space] -> ADP [cytosol] + H+ [cytosol] + phosphate [cytosol] + Putrescine [cytosol]
   Genes: Bacillus_wiedmannii_BAG2X1_2__.RAST.CDS.4636 and Bacillus_wiedmannii_BAG2X1_2__.RAST.CDS.4634 and Bacillus_wiedmannii_BAG2X1_2__.RAST.CDS.4635 and unknown genes and Bacillus_wiedmannii_BAG2X1_2__.RAST.CDS.4633 and unknown gene
   MetaNetX MNXR29076

157. riboflavin transport in via proton symport reversible
   H+ [extracellular space] + Riboflavin [extracellular space] <-> H+ [cytosol] + Riboflavin [cytosol]
   Genes: Bacillus_wiedmannii_BAG2X1_2__.RAST.CDS.4440
   MetaNetX MNXR4624

158. Riboflavin Transport (ATP Dependent)
   ATP [cytosol] + H2O [cytosol] + Riboflavin [extracellular space] -> ADP [cytosol] + H+ [cytosol] + phosphate [cytosol] + Riboflavin [cytosol]
   Genes: 1053180.3.4370.peg
   MetaNetX MNXR104031

159. salicin transport via PEP:Pyr PTS
   Phosphoenolpyruvate [cytosol] + Salicin [extracellular space] -> Pyruvate [cytosol] + Salicin 6-phosphate [cytosol]
   Genes: Bacillus_wiedmannii_BAG2X1_2__.RAST.CDS.1547 and unknown gene and Bacillus_wiedmannii_BAG2X1_2__.RAST.CDS.4969 and Bacillus_wiedmannii_BAG2X1_2__.RAST.CDS.4969 and Bacillus_wiedmannii_BAG2X1_2__.RAST.CDS.4969
   MetaNetX MNXR55898

160. D sorbitol transport via PEPPyr PTS
   Phosphoenolpyruvate [cytosol] + D-glucitol [extracellular space] -> Pyruvate [cytosol] + D-Sorbitol 6-phosphate [cytosol]
   Genes: unknown gene and Bacillus_wiedmannii_BAG2X1_2__.RAST.CDS.1547 and unknown genes
   MetaNetX MNXR4785

161. sulfate transport in via proton symport
   H+ [extracellular space] + sulfate [extracellular space] <-> H+ [cytosol] + sulfate [cytosol]
   Genes: Bacillus_wiedmannii_BAG2X1_2__.RAST.CDS.5063 or Bacillus_wiedmannii_BAG2X1_2__.RAST.CDS.5270
   MetaNetX MNXR4870

162. spermidine transport via ABC system, EC 3.6.3.31
   ATP [cytosol] + H2O [cytosol] + Spermidine [extracellular space] -> ADP [cytosol] + H+ [cytosol] + phosphate [cytosol] + Spermidine [cytosol]
   Genes: unknown gene and Bacillus_wiedmannii_BAG2X1_2__.RAST.CDS.4633 and unknown gene and Bacillus_wiedmannii_BAG2X1_2__.RAST.CDS.4636 and Bacillus_wiedmannii_BAG2X1_2__.RAST.CDS.4634 and unknown gene and Bacillus_wiedmannii_BAG2X1_2__.RAST.CDS.4635
   MetaNetX MNXR29075

163. succinate transport via proton symport
   H+ [extracellular space] + Succinate [extracellular space] <-> H+ [cytosol] + Succinate [cytosol]
   MetaNetX MNXR4949

164. sucrose transport via PEP:Pyr PTS, EC 2.7.1.69
   Phosphoenolpyruvate [cytosol] + Sucrose [extracellular space] -> Pyruvate [cytosol] + Sucrose 6-phosphate [cytosol]
   Genes: unknown genes and Bacillus_wiedmannii_BAG2X1_2__.RAST.CDS.1547 and unknown gene
   MetaNetX MNXR4963

165. sulfoacetate transport via ABC system
   ATP [cytosol] + H2O [cytosol] + sulfoacetate [extracellular space] -> ADP [cytosol] + H+ [cytosol] + phosphate [cytosol] + sulfoacetate [cytosol]
   Genes: Bacillus_wiedmannii_BAG2X1_2__.RAST.CDS.2863 and Bacillus_wiedmannii_BAG2X1_2__.RAST.CDS.2864 and Bacillus_wiedmannii_BAG2X1_2__.RAST.CDS.2865
   MetaNetX MNXR4964

166. taurine transport via ABC system, EC 3.6.3.36
   ATP [cytosol] + H2O [cytosol] + Taurine [extracellular space] -> ADP [cytosol] + H+ [cytosol] + phosphate [cytosol] + Taurine [cytosol]
   Genes: Bacillus_wiedmannii_BAG2X1_2__.RAST.CDS.2865 and Bacillus_wiedmannii_BAG2X1_2__.RAST.CDS.2864 and Bacillus_wiedmannii_BAG2X1_2__.RAST.CDS.2863
   MetaNetX MNXR4988

167. thiamine transport via ABC system
   ATP [cytosol] + H2O [cytosol] + Thiamin [extracellular space] -> ADP [cytosol] + H+ [cytosol] + phosphate [cytosol] + Thiamin [cytosol]
   Genes: 1053180.3.5124_23.peg or 1053180.3.5125_24.peg or 1053180.3.5126_25.peg or 1053180.3.5416_25.peg or 1053180.3.5417_23.peg or 1053180.3.5418_24.peg or 1053180.3.778_25.peg
   MetaNetX MNXR5051

168. L-threonine reversible transport via proton symport
   H+ [extracellular space] + L-threonine [extracellular space] <-> H+ [cytosol] + L-threonine [cytosol]
   MetaNetX MNXR5067

169. trehalose transport via PEP:Pyr PTS, EC 2.7.1.69
   Phosphoenolpyruvate [cytosol] + Trehalose [extracellular space] -> Pyruvate [cytosol] + alpha,alpha-Trehalose 6-phosphate [cytosol]
   Genes: Bacillus_wiedmannii_BAG2X1_2__.RAST.CDS.1547 and Bacillus_wiedmannii_BAG2X1_2__.RAST.CDS.5297 and unknown gene and Bacillus_wiedmannii_BAG2X1_2__.RAST.CDS.5297
   MetaNetX MNXR5126

170. L-tyrosine reversible transport via proton symport
   H+ [extracellular space] + L-tyrosine [extracellular space] <-> H+ [cytosol] + L-tyrosine [cytosol]
   MetaNetX MNXR5180

171. uracil transport in via proton symport
   H+ [extracellular space] + uracil [extracellular space] -> H+ [cytosol] + uracil [cytosol]
   Genes: Bacillus_wiedmannii_BAG2X1_2__.RAST.CDS.1712

172. L-valine transport via ABC system
   ATP [cytosol] + H2O [cytosol] + L-valine [extracellular space] -> ADP [cytosol] + H+ [cytosol] + phosphate [cytosol] + L-valine [cytosol]
   Genes: 1053180.3.3927_26.peg or 1053180.3.3928_23.peg or 1053180.3.3929_24.peg or 1053180.3.3930_25.peg or 1053180.3.3931_22.peg
   MetaNetX MNXR5322

173. L-valine reversible transport via proton symport
   H+ [extracellular space] + L-valine [extracellular space] <-> H+ [cytosol] + L-valine [cytosol]
   Genes: Bacillus_wiedmannii_BAG2X1_2__.RAST.CDS.3856 or Bacillus_wiedmannii_BAG2X1_2__.RAST.CDS.4015 or Bacillus_wiedmannii_BAG2X1_2__.RAST.CDS.5127 or Bacillus_wiedmannii_BAG2X1_2__.RAST.CDS.4480 or Bacillus_wiedmannii_BAG2X1_2__.RAST.CDS.1038 or Bacillus_wiedmannii_BAG2X1_2__.RAST.CDS.5233
   MetaNetX MNXR5323

174. L-Valine Transport in via Sodium Symport
   Sodium [extracellular space] + L-valine [extracellular space] -> Sodium [cytosol] + L-valine [cytosol]
   Genes: 1053180.3.1024_27.peg or 1053180.3.3797_27.peg or 1053180.3.3952_27.peg or 1053180.3.4410_27.peg or 1053180.3.5057_27.peg or 1053180.3.5163_27.peg
   MetaNetX MNXR105189

175. xanthine transport in via proton symport
   H+ [extracellular space] + Xanthine [extracellular space] -> H+ [cytosol] + Xanthine [cytosol]
   Genes: 1053180.3.167.peg or 1053180.3.4285.peg or 1053180.3.469.peg

176. Major Facilitator (Mfs) Tcdb:2.A.18.6.3
   L-glutamate [extracellular space] + Sodium [extracellular space] -> L-glutamate [cytosol] + Sodium [cytosol]
   Genes: (Bacillus_wiedmannii_BAG2X1_2__.RAST.CDS.4534 or Bacillus_wiedmannii_BAG2X1_2__.RAST.CDS.4533) or Bacillus_wiedmannii_BAG2X1_2__.RAST.CDS.365

177. Major Facilitator(MFS) TCDB:2.A.1.14.6
   Chloride [extracellular space] <-> Chloride [cytosol]
   Genes: Bacillus_wiedmannii_BAG2X1_2__.RAST.CDS.156
   MetaNetX MNXR1218

178. Major Facilitator (Mfs) Tcdb:2.A.18.8.1
   H+ [extracellular space] + L-serine [extracellular space] -> H+ [cytosol] + L-serine [cytosol]
   Genes: Bacillus_wiedmannii_BAG2X1_2__.RAST.CDS.5230 or Bacillus_wiedmannii_BAG2X1_2__.RAST.CDS.2291

179. Major Facilitator (Mfs) Tcdb:2.A.1.44.1
   L-serine [extracellular space] <-> L-serine [cytosol]
   Genes: 1053180.3.2263_12.peg
   MetaNetX MNXR104354

180. 7-Aminoclonazepam transport, reversible, hypothetical reaction
   7-Aminoclonazepam [extracellular space] <-> 7-Aminoclonazepam [cytosol]

181. 7-Amino Nitrozepam transport, reversible, hypothetical reaction
   7-Amino Nitrozepam [extracellular space] <-> 7-Amino Nitrozepam [cytosol]

182. Chloramphenicol transport, reversible, hypothetical reaction
   Chloramphenicol [extracellular space] <-> Chloramphenicol [cytosol]

183. Clonazepam transport, reversible, hypothetical reaction
   Clonazepam [extracellular space] <-> Clonazepam [cytosol]

184. Nitrosochloramphenicol transport, reversible, hypothetical reaction
   Nitrosochloramphenicol [extracellular space] <-> Nitrosochloramphenicol [cytosol]

185. Nitrazepam transport, reversible, hypothetical reaction
   Nitrazepam, Benzalin, Neozepam [extracellular space] <-> Nitrazepam, Benzalin, Neozepam [cytosol]

186. Copper transport via ABC system, EC 3.6.3.4
   ATP [cytosol] + Cu2+ [extracellular space] + H2O [cytosol] -> ADP [cytosol] + Cu2+ [cytosol] + H+ [cytosol] + phosphate [cytosol]
   Genes: Bacillus_wiedmannii_BAG2X1_2__.RAST.CDS.5456 or Bacillus_wiedmannii_BAG2X1_2__.RAST.CDS.1902
   MetaNetX MNXR19990

187. Copper export via ATPase, EC 3.6.3, 3.6.3.4
   ATP [cytosol] + Cu2+ [cytosol] + H2O [cytosol] -> ADP [cytosol] + Cu2+ [extracellular space] + H+ [cytosol] + phosphate [cytosol]
   Genes: Bacillus_wiedmannii_BAG2X1_2__.RAST.CDS.5456 or Bacillus_wiedmannii_BAG2X1_2__.RAST.CDS.1902
   MetaNetX MNXR19990

188. glucose/mannose:H+ permease
   D-Glutamate [extracellular space] + H+ [cytosol] + D-Mannose [cytosol] <-> D-Glutamate [cytosol] + H+ [extracellular space] + D-Mannose [extracellular space]
   Genes: Bacillus_wiedmannii_BAG2X1_2__.RAST.CDS.3355

189. D-mannose transport via PEP:Pyr PTS
   D-Mannose [extracellular space] + Phosphoenolpyruvate [cytosol] -> D-Mannose 6-phosphate [cytosol] + Pyruvate [cytosol]
   Genes: Bacillus_wiedmannii_BAG2X1_2__.RAST.CDS.318 and unknown gene and Bacillus_wiedmannii_BAG2X1_2__.RAST.CDS.318 and Bacillus_wiedmannii_BAG2X1_2__.RAST.CDS.318 and Bacillus_wiedmannii_BAG2X1_2__.RAST.CDS.1547
   MetaNetX MNXR3429

190. D-mannose transport in via proton symport reversible
   H+ [extracellular space] + D-Mannose [extracellular space] <-> H+ [cytosol] + D-Mannose [cytosol]
   Genes: Bacillus_wiedmannii_BAG2X1_2__.RAST.CDS.3355
   MetaNetX MNXR3431

191. magnesium transport via ABC system, EC 3.6.3.2
   ATP [cytosol] + H2O [cytosol] + magnesium [extracellular space] -> ADP [cytosol] + H+ [cytosol] + magnesium [cytosol] + phosphate [cytosol]
   MetaNetX MNXR3513

192. magnesium transport in/out via permease (no H+)
   magnesium [cytosol] <-> magnesium [extracellular space]
   Genes: Bacillus_wiedmannii_BAG2X1_2__.RAST.CDS.2645 or Bacillus_wiedmannii_BAG2X1_2__.RAST.CDS.3868 or Bacillus_wiedmannii_BAG2X1_2__.RAST.CDS.1507
   MetaNetX MNXR3516

193. D-ribose transport out via ABC system
   ATP [cytosol] + H2O [cytosol] + D-ribose [cytosol] -> ADP [cytosol] + H+ [cytosol] + phosphate [cytosol] + D-ribose [extracellular space]
   Genes: Bacillus_wiedmannii_BAG2X1_2__.RAST.CDS.5257 and Bacillus_wiedmannii_BAG2X1_2__.RAST.CDS.5256 and Bacillus_wiedmannii_BAG2X1_2__.RAST.CDS.5255 and Bacillus_wiedmannii_BAG2X1_2__.RAST.CDS.5254
   MetaNetX MNXR69860

194. D-ribose transport via ABC system, EC 3.6.3.17
   ATP [cytosol] + H2O [cytosol] + D-ribose [extracellular space] -> ADP [cytosol] + H+ [cytosol] + phosphate [cytosol] + D-ribose [cytosol]
   Genes: Bacillus_wiedmannii_BAG2X1_2__.RAST.CDS.5257 and Bacillus_wiedmannii_BAG2X1_2__.RAST.CDS.5256 and Bacillus_wiedmannii_BAG2X1_2__.RAST.CDS.5255 and Bacillus_wiedmannii_BAG2X1_2__.RAST.CDS.5254
   MetaNetX MNXR69860

Subsystem: Transport, extracellular